Terpenoid backbone biosynthesis - Limosilactobacillus fermentum IFO 3956
KEGG pathway lfe00900
Organism: Limosilactobacillus fermentum IFO 3956 (Prokaryotes > Bacteria > Bacilli > Limosilactobacillus)
The steps and any description are KEGG's general ones. This genome's genes are matched to them by orthology.
Class: Metabolism > Metabolism of terpenoids and polyketides

[C10-C20 isoprenoid biosynthesis, bacteria (module M00364, complete in this genome)]
(1) Dimethylallyl diphosphate + Isopentenyl diphosphate => Geranyl diphosphate. Dimethylallyl diphosphate + Isopentenyl diphosphate <=> Diphosphate + Geranyl diphosphate (R01658, EC 2.5.1.1). Catalysed by geranylgeranyl diphosphate synthase, type II: LAF_1260.
(2) Geranyl diphosphate + Isopentenyl diphosphate => trans,trans-Farnesyl diphosphate. Geranyl diphosphate + Isopentenyl diphosphate <=> Diphosphate + trans,trans-Farnesyl diphosphate (R02003, EC 2.5.1.10). Catalysed by geranylgeranyl diphosphate synthase, type II: LAF_1260.
(3) trans,trans-Farnesyl diphosphate + Isopentenyl diphosphate => Geranylgeranyl diphosphate. trans,trans-Farnesyl diphosphate + Isopentenyl diphosphate <=> Diphosphate + Geranylgeranyl diphosphate (R02061, EC 2.5.1.29). Catalysed by geranylgeranyl diphosphate synthase, type II: LAF_1260.

[C5 isoprenoid biosynthesis, mevalonate pathway (module M00095, partly present)]
(1) Acetyl-CoA <=> Acetoacetyl-CoA. 2 Acetyl-CoA <=> CoA + Acetoacetyl-CoA (R00238, EC 2.3.1.9). Catalysed by acetyl-CoA C-acetyltransferase: LAF_0989.
(2) Acetoacetyl-CoA + Acetyl-CoA => (S)-3-Hydroxy-3-methylglutaryl-CoA. (S)-3-Hydroxy-3-methylglutaryl-CoA + CoA <=> Acetyl-CoA + H2O + Acetoacetyl-CoA (R01978, EC 2.3.3.10). Catalysed by hydroxymethylglutaryl-CoA synthase: LAF_0707.
(3) (S)-3-Hydroxy-3-methylglutaryl-CoA => (R)-Mevalonate. Reaction R02082. No gene is listed for this step.
(4) (R)-Mevalonate => (R)-5-Phosphomevalonate. ATP + (R)-Mevalonate <=> ADP + (R)-5-Phosphomevalonate (R02245, EC 2.7.1.36). Catalysed by mevalonate kinase: LAF_1192.
(5) (R)-5-Phosphomevalonate => (R)-5-Diphosphomevalonate. ATP + (R)-5-Phosphomevalonate <=> ADP + (R)-5-Diphosphomevalonate (R03245, EC 2.7.4.2). Catalysed by phosphomevalonate kinase: LAF_1194.
(6) (R)-5-Diphosphomevalonate => Isopentenyl diphosphate. ATP + (R)-5-Diphosphomevalonate <=> ADP + Orthophosphate + Isopentenyl diphosphate + CO2 (R01121, EC 4.1.1.33). Catalysed by diphosphomevalonate decarboxylase: LAF_1193.
(7) Isopentenyl diphosphate <=> Dimethylallyl diphosphate (R01123, EC 5.3.3.2). Catalysed by isopentenyl-diphosphate Delta-isomerase: LAF_1195.

[Further reactions]
* (S)-3-Hydroxy-3-methylglutaryl-CoA <=> (R)-Mevalonate. (R)-Mevalonate + CoA + 2 NAD+ <=> (S)-3-Hydroxy-3-methylglutaryl-CoA + 2 NADH + 2 H+ (R02081, EC 1.1.1.88). Catalysed by hydroxymethylglutaryl-CoA reductase: LAF_0181.
* D-Glyceraldehyde 3-phosphate + Pyruvate <=> 1-Deoxy-D-xylulose 5-phosphate. Pyruvate + D-Glyceraldehyde 3-phosphate <=> 1-Deoxy-D-xylulose 5-phosphate + CO2 (R05636, EC 2.2.1.7). Catalysed by 1-deoxy-D-xylulose-5-phosphate synthase: LAF_1005, LAF_1632.
* 4-(Cytidine 5'-diphospho)-2-C-methyl-D-erythritol => 2-Phospho-4-(cytidine 5'-diphospho)-2-C-methyl-D-erythritol. 4-(Cytidine 5'-diphospho)-2-C-methyl-D-erythritol + ATP <=> 2-Phospho-4-(cytidine 5'-diphospho)-2-C-methyl-D-erythritol + ADP (R05634, EC 2.7.1.148). Catalysed by 4-diphosphocytidyl-2-C-methyl-D-erythritol kinase: LAF_0190.
* trans,trans-Farnesyl diphosphate => di-trans,poly-cis-Undecaprenyl diphosphate. trans,trans-Farnesyl diphosphate + 8 Isopentenyl diphosphate <=> di-trans,poly-cis-Undecaprenyl diphosphate + 8 Diphosphate (R06447, EC 2.5.1.31). Catalysed by undecaprenyl diphosphate synthase: LAF_0718.

[Modules complete in this genome]
* C10-C20 isoprenoid biosynthesis, bacteria (M00364)
